One subsystem of filtered-Reactions.tbl (DriesClose/Validation-PaRMMoSaHN), a genome-scale metabolic model of an organism or community that the file does not name: 35 reactions and 13 genes.

1. Ethanol:NAD+ oxidoreductase, EC 1.1.1.1
   NAD + Ethanol <=> H+ + NADH + Acetaldehyde  (cytosol)
   Genes: NOEMGP_11310 or NOEMGP_12045

2. Glycerol:NAD+ oxidoreductase, EC 1.1.1.1
   NAD + Glycerol <=> H+ + NADH + D-Glyceraldehyde  (cytosol)
   Genes: NOEMGP_11310 or NOEMGP_12045

3. Retinol:NAD+ oxidoreductase, EC 1.1.1.1
   NAD + Retinol <=> H+ + NADH + Retinal  (cytosol)
   Genes: NOEMGP_11310 or NOEMGP_12045

4. Propane-1,3-diol:NAD+ 1-oxidoreductase, EC 1.1.1.1
   H+ + NADH + Propanal <=> NAD + Optal  (cytosol)
   Genes: NOEMGP_07960 or NOEMGP_11310 or NOEMGP_12045 or NOEMGP_14250

5. Phenylethylalcohol:NAD+ oxidoreductase, EC 1.1.1.1
   NAD + 2-phenylethanol <=> H+ + NADH + alpha-Tolualdehyde  (cytosol)
   Genes: NOEMGP_11310 or NOEMGP_12045

6. 4-Hydroxyphenylethanol:NAD+ oxidoreductase, EC 1.1.1.1
   NAD + Tyrosol <=> H+ + NADH + 4-Hydroxyphenylacetaldehyde  (cytosol)
   Genes: NOEMGP_11310 or NOEMGP_12045

7. rxn03282, EC 1.1.1.1
   NAD + 5beta-Cholestane-3alpha,7alpha,26-triol <=> H+ + NADH + 3alpha,7alpha-Dihydroxy-5beta-cholestan-26-al  (cytosol)
   Genes: NOEMGP_11310 or NOEMGP_12045

8. 3,4-Dihydroxyphenylethyleneglycol:NAD+ oxidoreductase, EC 1.1.1.1
   NAD + 3,4-Dihydroxyphenylethyleneglycol <=> H+ + NADH + 3,4-Dihydroxymandelaldehyde  (cytosol)
   Genes: NOEMGP_11310 or NOEMGP_12045

9. 3-Methylbutanol:NAD(P) oxidoreductase, EC 1.1.1.1
   NAD + Isoamyl alcohol <=> H+ + NADH + 3-Methylbutanal  (cytosol)
   Genes: NOEMGP_11310 or NOEMGP_12045

10. 1-hydroxymethylnaphthalene:NAD+ oxidoreductase, EC 1.1.1.1
   NAD + 1-Naphthalenemethanol <=> H+ + NADH + 1-Naphthaldehyde  (cytosol)
   Genes: NOEMGP_11310 or NOEMGP_12045

11. (2-naphthyl)methanol:NAD+ oxidoreductase, EC 1.1.1.1
   NAD + (2-Naphthyl)methanol <=> H+ + NADH + 2-Naphthaldehyde  (cytosol)
   Genes: NOEMGP_11310 or NOEMGP_12045

12. Trichloroethanol:NAD+ oxidoreductase, EC 1.1.1.1
   H+ + NADH + Chloral hydrate => H2O + NAD + Trichloroethanol  (cytosol)
   Genes: NOEMGP_11310 or NOEMGP_12045

13. alcophosphamide:NAD+ oxidoreductase, EC 1.1.1.1
   H+ + NADH + Aldophosphamide <=> NAD + Alcophosphamide  (cytosol)
   Genes: NOEMGP_11310 or NOEMGP_12045

14. 2-phenyl-1,3-propanediol monocarbamate:NAD+ oxidoreductase, EC 1.1.1.1
   NAD + 2-Phenyl-1,3-propanediol monocarbamate <=> H+ + NADH + 3-Carbamoyl-2-phenylpropionaldehyde  (cytosol)
   Genes: NOEMGP_11310 or NOEMGP_12045

15. 4-hydroxy-5-phenyltetrahydro-1,3-oxazin-2-one:NAD+ oxidoreductase, EC 1.1.1.1
   NAD + 4-Hydroxy-5-phenyltetrahydro-1,3-oxazin-2-one <=> H+ + NADH + 5-Phenyl-1,3-oxazinane-2,4-dione  (cytosol)
   Genes: NOEMGP_11310 or NOEMGP_12045

16. trans-3-Chloro-2-propene-1-ol:NAD+ oxidoreductase, EC 1.1.1.1
   NAD + trans-3-Chloro-2-propene-1-ol <=> H+ + NADH + 3-Chloroallyl aldehyde  (cytosol)
   Genes: NOEMGP_11310 or NOEMGP_12045

17. cis-3-Chloro-2-propene-1-ol:NAD+ oxidoreductase, EC 1.1.1.1
   NAD + cis-3-Chloro-2-propene-1-ol <=> H+ + NADH + cis-3-Chloroallyl aldehyde  (cytosol)
   Genes: NOEMGP_11310 or NOEMGP_12045

18. (R)-2,3-Dihydroxy-3-methylbutanoate:NADP+ oxidoreductase (isomerizing), EC 1.1.1.86, 1.1.1.89
   NADP + (2R)-2,3-dihydroxy-3-methylbutanoate <=> H+ + NADPH + (2S)-2-hydroxy-2-methyl-3-oxobutanoate  (cytosol)
   Genes: NOEMGP_05720

19. (S)-2-Acetolactate pyruvate-lyase (carboxylating), EC 2.2.1.6, 4.1.3.18
   TPP + (2S)-2-hydroxy-2-methyl-3-oxobutanoate <=> Pyruvate + 2-Hydroxyethyl-ThPP  (cytosol)
   Genes: NOEMGP_08395 or NOEMGP_08555 or NOEMGP_13020 or NOEMGP_13055 or NOEMGP_20030 or NOEMGP_21700

20. pyruvate:pyruvate acetaldehydetransferase (decarboxylating), EC 2.2.1.6, 4.1.3.18
   2 Pyruvate + H+ => CO2 + ALCTT  (cytosol)
   Genes: NOEMGP_08395 or NOEMGP_08555 or NOEMGP_13020 or NOEMGP_13055 or NOEMGP_20030 or NOEMGP_21700

21. 2-Acetolactate pyruvate-lyase (carboxylating), EC 2.2.1.6, 4.1.3.18
   ALCTT + TPP <=> Pyruvate + 2-Hydroxyethyl-ThPP  (cytosol)
   Genes: NOEMGP_08395 or NOEMGP_08555 or NOEMGP_13020 or NOEMGP_13055 or NOEMGP_20030 or NOEMGP_21700

22. pyruvate:thiamin diphosphate acetaldehydetransferase (decarboxylating), EC 2.2.1.6, 4.1.3.18
   Pyruvate + H+ + TPP => CO2 + 2-Hydroxyethyl-ThPP  (cytosol)
   Genes: NOEMGP_08395 or NOEMGP_08555 or NOEMGP_13020 or NOEMGP_13055 or NOEMGP_20030 or NOEMGP_21700

23. (S)-2-Aceto-2-hydroxybutanoate pyruvate-lyase (carboxylating), EC 2.2.1.6, 4.1.3.18
   2-Hydroxyethyl-ThPP + 2-Oxobutyrate <=> TPP + 2-Aceto-2-hydroxybutanoate  (cytosol)
   Genes: NOEMGP_08395 or NOEMGP_08555 or NOEMGP_13020 or NOEMGP_13055 or NOEMGP_20030 or NOEMGP_21700

24. (S)-2-Aceto-2-hydroxybutanoate:NADP+ oxidoreductase (isomerizing), EC 1.1.1.86, 1.1.1.89
   2-Aceto-2-hydroxybutanoate <=> (R)-3-Hydroxy-3-methyl-2-oxopentanoate  (cytosol)
   Genes: NOEMGP_05720

25. (R)-2,3-Dihydroxy-3-methylpentanoate:NADP+ oxidoreductase (isomerizing), EC 1.1.1.86, 1.1.1.89
   NADP + 2,3-Dihydroxy-3-methylvalerate <=> H+ + NADPH + (R)-3-Hydroxy-3-methyl-2-oxopentanoate  (cytosol)
   Genes: NOEMGP_05720

26. ketol-acid reductoisomerase (2-Acetolactate), EC 1.1.1.86, 1.1.1.89
   H+ + NADPH + 2-Aceto-2-hydroxybutanoate <=> NADP + 2,3-Dihydroxy-3-methylvalerate  (cytosol)
   Genes: NOEMGP_05720

27. (R)-2,3-Dihydroxy-3-methylpentanoate hydro-lyase, EC 4.2.1.9
   2,3-Dihydroxy-3-methylvalerate => H2O + 3MOP  (cytosol)
   Genes: NOEMGP_08400 or NOEMGP_12845

28. dihydroxy-acid dehydratase (2,3-dihydroxy-3-methylpentanoate), EC 4.2.1.9
   2,3-Dihydroxy-3-methylvalerate => H2O + (R)-2-Oxo-3-methylpentanoate  (cytosol)
   Genes: NOEMGP_08400 or NOEMGP_12845

29. pyruvate:2-oxobutanoate acetaldehydetransferase (decarboxylating), EC 2.2.1.6, 4.1.3.18
   Pyruvate + H+ + 2-Oxobutyrate => CO2 + 2-Aceto-2-hydroxybutanoate  (cytosol)
   Genes: NOEMGP_08395 or NOEMGP_08555 or NOEMGP_13020 or NOEMGP_13055 or NOEMGP_20030 or NOEMGP_21700

30. pyruvate:pyruvate acetaldehydetransferase (decarboxylating), EC 2.2.1.6, 4.1.3.18
   2 Pyruvate + H+ => CO2 + (2S)-2-hydroxy-2-methyl-3-oxobutanoate  (cytosol)
   Genes: NOEMGP_08395 or NOEMGP_08555 or NOEMGP_13020 or NOEMGP_13055 or NOEMGP_20030 or NOEMGP_21700

31. (S)-2-Acetolactate methylmutase, EC 1.1.1.86, 1.1.1.89
   (2S)-2-hydroxy-2-methyl-3-oxobutanoate <=> 2-Oxo-3-hydroxyisovalerate  (cytosol)
   Genes: NOEMGP_05720

32. (R)-2,3-Dihydroxy-3-methylbutanoate:NADP+ oxidoreductase (isomerizing), EC 1.1.1.86, 1.1.1.89
   NADP + 2,3-Dihydroxy-isovalerate <=> H+ + NADPH + 2-Oxo-3-hydroxyisovalerate  (cytosol)
   Genes: NOEMGP_05720

33. 2,3-Dihydroxy-3-methylbutanoate:NADP+ oxidoreductase (isomerizing), EC 1.1.1.86, 1.1.1.89
   ALCTT + H+ + NADPH => NADP + 2,3-Dihydroxy-isovalerate  (cytosol)
   Genes: NOEMGP_05720

34. 2,3-Dihydroxy-3-methylbutanoate hydro-lyase, EC 4.2.1.9
   2,3-Dihydroxy-isovalerate => H2O + 3-Methyl-2-oxobutanoate  (cytosol)
   Genes: NOEMGP_08400 or NOEMGP_12845

35. (R)-2,3-Dihydroxy-3-methylbutanoate hydro-lyase, EC 4.2.1.9
   (2R)-2,3-dihydroxy-3-methylbutanoate => H2O + 3-Methyl-2-oxobutanoate  (cytosol)
   Genes: NOEMGP_08400 or NOEMGP_12845

Subsystem: pyruvate fermentation to isobutanol (engineered)